One subsystem of gapfilled_cpd00254_c0 (C-CoMP-STC/GEM-mit1002), a genome-scale metabolic model of an organism or community that the file does not name: 18 reactions and 18 genes.
The model file names no subsystems; reactions are grouped by the subsystem or pathway that their identifiers have in BiGG, VMH, KEGG or MetaCyc, so a group may be only a fragment of its pathway.

- 4 H+ + UroporphyrinogenI → 4 CO2 + CoproporphyrinogenI in the cytosol. Uroporphyrinogen I carboxy-lyase (EC 4.1.1.37), encoded by 3675.
- ATP + H+ + Cob(I)yrinate diamide → Triphosphate + Adenosyl cobyrinate diamide in the cytosol. ATP:cob(I)yrinic acid-a,c-diamide Cobeta-adenosyltransferase (EC 2.5.1.17), encoded by 1579.
- 2 5-Aminolevulinate → 2 H2O + H+ + Porphobilinogen in the cytosol. 5-aminolevulinate hydro-lyase (adding 5-aminolevulinate and cyclizing; porphobilinogen-forming) (EC 4.2.1.24), encoded by 496.
- H2O + 4 Porphobilinogen → 4 NH3 + Hydroxymethylbilane in the cytosol. porphobilinogen:(4-[2-carboxyethyl]-3-[carboxymethyl]pyrrol-2-yl)methyltransferase (hydrolysing) (EC 2.5.1.61, 4.3.1.8), encoded by 96.
- Hydroxymethylbilane ⇌ H2O + UroporphyrinogenIII in the cytosol. Hydroxymethylbilane hydro-lyase(cyclizing) (EC 4.2.1.75), encoded by 95.
- 4 H+ + UroporphyrinogenIII → 4 CO2 + CoproporphyrinogenIII in the cytosol. Uroporphyrinogen-III carboxy-lyase (EC 4.1.1.37), encoded by 3675.
- 2 S-Adenosyl-L-methionine + CoproporphyrinogenIII → 2 CO2 + 2 L-Methionine + ProtoporphyrinogenIX + 2 5'-Deoxyadenosine in the cytosol. coproporphyrinogen-III:S-adenosyl-L-methionine oxidoreductase(decarboxylating) (EC 1.3.98.3, 1.3.99.22), encoded by 2239.
- O2 + 2 H+ + CoproporphyrinogenIII → 2 H2O + 2 CO2 + ProtoporphyrinogenIX in the cytosol. Coproporphyrinogen:oxygen oxidoreductase(decarboxylating) (EC 1.3.3.3), encoded by 25.
- NAD + Precorrin 2 ⇌ NADH + 2 H+ + Sirohydrochlorin in the cytosol. S-Adenosyl-L-methionine:uroporphyrin-III C-methyltransferase (EC 1.3.1.76), encoded by 645 or 682.
- 2 H+ + Siroheme ⇌ Sirohydrochlorin + Fe2+ in the cytosol. S-Adenosyl-L-methionine:uroporphyrin-III C-methyltransferase (EC 4.99.1.4), encoded by 645 or 682.
- O2 + 4 H+ + 4 Fe2+ → 2 H2O + 4 fe3 in the cytosol. Fe(II):oxygen oxidoreductase (EC 1.16.3.1), encoded by 2046 or 2048 or 2047.
- Protoporphyrin + Fe2+ ⇌ Heme + 2 H+ in the cytosol. protoheme ferro-lyase (protoporphyrin-forming) (EC 4.99.1.1), encoded by 3662.
- H2O + Heme + Farnesyldiphosphate → PPi + H+ + hemeO in the cytosol. protoheme IX farnesyltransferase (EC 2.5.1.-), encoded by 3906 or 3804.
- 5-Aminolevulinate ⇌ L-Glutamate1-semialdehyde in the cytosol. (S)-4-Amino-5-oxopentanoate 4,5-aminomutase (EC 5.4.3.8), encoded by 405.
- NADPH + H+ + L-Glutamyl-tRNA-Glu ⇌ NADP + L-Glutamate1-semialdehyde + tRNA-Glu in the cytosol. L-glutamate-semialdehyde: NADP+ oxidoreductase(L-glutamyl-tRNA(Glu)-forming) (EC 1.2.1.70), encoded by 1451.
- ATP + L-Glutamate + tRNA-Glu → PPi + AMP + H+ + L-Glutamyl-tRNA-Glu in the cytosol. L-Glutamate:tRNA(Glu) ligase (AMP-forming) (EC 6.1.1.17, 6.1.1.24), encoded by 1354.
- ATP + H+ + Cobinamide → Triphosphate + Adenosyl cobinamide in the cytosol. ATP:cobinamide Cobeta-adenosyltransferase (EC 2.5.1.17), encoded by 1579.
- ATP + Cbl → Calomide + Triphosphate in the cytosol. ATP:cob(I)alamin Co-beta-adenosyltransferase (EC 2.5.1.17), encoded by 1579.

Subsystem: Porphyrin and chlorophyll metabolism